pviv (Chenmengpin/computational-biology): Sphingolipid Metabolism;Sphingomyelin and ceramide metabolism
Organism: an organism or community that the file does not name
18 reactions and 2 genes.

- N-(octadecanoyl)-sphing-4-enine + phosphatidylcholine(plasmodium,C16:0,C16:0) → N-(octadecanoyl)-sphing-4-enine-1-phosphocholine + diacylglycerol(plasmodium,C16:0,C16:0) in the Golgi apparatus. Sphingomyelin synthase, encoded by PVX_114360 or PVX_114355.
- N-(octadecanoyl)-sphing-4-enine + phosphatidylcholine(plasmodium,C16:0,C18:1) → N-(octadecanoyl)-sphing-4-enine-1-phosphocholine + diacylglycerol(plasmodium,C16:0,C18:1) in the Golgi apparatus. Sphingomyelin synthase, encoded by PVX_114360 or PVX_114355.
- phosphatidylcholine(plasmodium,C16:0,C18:0) + N-(octadecanoyl)-sphing-4-enine → N-(octadecanoyl)-sphing-4-enine-1-phosphocholine + diacylglycerol(plasmodium,C16:0,C18:0) in the Golgi apparatus. Sphingomyelin synthase, encoded by PVX_114360 or PVX_114355.
- N-(octadecanoyl)-sphing-4-enine + phosphatidylcholine(plasmodium,C18:1,C18:1) → N-(octadecanoyl)-sphing-4-enine-1-phosphocholine + diacylglycerol(plasmodium,C18:1,C18:1) in the Golgi apparatus. Sphingomyelin synthase, encoded by PVX_114360 or PVX_114355.
- N-(octadecanoyl)-sphing-4-enine + phosphatidylcholine(plasmodium,C18:1,C18:2) → N-(octadecanoyl)-sphing-4-enine-1-phosphocholine + diacylglycerol(plasmodium,C18:1,C18:2) in the Golgi apparatus. Sphingomyelin synthase, encoded by PVX_114360 or PVX_114355.
- N-(octadecanoyl)-sphing-4-enine + phosphatidylcholine(plasmodium,C18:2,C18:2) → N-(octadecanoyl)-sphing-4-enine-1-phosphocholine + diacylglycerol(plasmodium,C18:2,C18:2) in the Golgi apparatus. Sphingomyelin synthase, encoded by PVX_114360 or PVX_114355.
- N-(tetracosanoyl)-sphing-4-enine + phosphatidylcholine(plasmodium,C16:0,C16:0) → N-(tetracosanoyl)-sphing-4-enine-1-phosphocholine + diacylglycerol(plasmodium,C16:0,C16:0) in the Golgi apparatus. Sphingomyelin synthase, encoded by PVX_114360 or PVX_114355.
- N-(tetracosanoyl)-sphing-4-enine + phosphatidylcholine(plasmodium,C16:0,C18:1) → N-(tetracosanoyl)-sphing-4-enine-1-phosphocholine + diacylglycerol(plasmodium,C16:0,C18:1) in the Golgi apparatus. Sphingomyelin synthase, encoded by PVX_114360 or PVX_114355.
- phosphatidylcholine(plasmodium,C16:0,C18:0) + N-(tetracosanoyl)-sphing-4-enine → N-(tetracosanoyl)-sphing-4-enine-1-phosphocholine + diacylglycerol(plasmodium,C16:0,C18:0) in the Golgi apparatus. Sphingomyelin synthase, encoded by PVX_114360 or PVX_114355.
- N-(tetracosanoyl)-sphing-4-enine + phosphatidylcholine(plasmodium,C18:1,C18:1) → N-(tetracosanoyl)-sphing-4-enine-1-phosphocholine + diacylglycerol(plasmodium,C18:1,C18:1) in the Golgi apparatus. Sphingomyelin synthase, encoded by PVX_114360 or PVX_114355.
- N-(tetracosanoyl)-sphing-4-enine + phosphatidylcholine(plasmodium,C18:1,C18:2) → N-(tetracosanoyl)-sphing-4-enine-1-phosphocholine + diacylglycerol(plasmodium,C18:1,C18:2) in the Golgi apparatus. Sphingomyelin synthase, encoded by PVX_114360 or PVX_114355.
- N-(tetracosanoyl)-sphing-4-enine + phosphatidylcholine(plasmodium,C18:2,C18:2) → N-(tetracosanoyl)-sphing-4-enine-1-phosphocholine + diacylglycerol(plasmodium,C18:2,C18:2) in the Golgi apparatus. Sphingomyelin synthase, encoded by PVX_114360 or PVX_114355.
- N-(hexadecanoyl)-sphing-4-enine + phosphatidylcholine(plasmodium,C16:0,C16:0) → N-(hexadecanoyl)-sphing-4-enine-1-phosphocholine + diacylglycerol(plasmodium,C16:0,C16:0) in the Golgi apparatus. SMSg 18 1 16 0 pchol 16 0 16 0, encoded by PVX_114360 or PVX_114355.
- N-(hexadecanoyl)-sphing-4-enine + phosphatidylcholine(plasmodium,C16:0,C18:1) → N-(hexadecanoyl)-sphing-4-enine-1-phosphocholine + diacylglycerol(plasmodium,C16:0,C18:1) in the Golgi apparatus. SMSg 18 1 16 0 pchol 16 0 18 1, encoded by PVX_114360 or PVX_114355.
- N-(hexadecanoyl)-sphing-4-enine + phosphatidylcholine(plasmodium,C16:0,C18:0) → N-(hexadecanoyl)-sphing-4-enine-1-phosphocholine + diacylglycerol(plasmodium,C16:0,C18:0) in the Golgi apparatus. SMSg 18 1 16 0 pchol 16 0 18 0, encoded by PVX_114360 or PVX_114355.
- N-(hexadecanoyl)-sphing-4-enine + phosphatidylcholine(plasmodium,C18:1,C18:1) → N-(hexadecanoyl)-sphing-4-enine-1-phosphocholine + diacylglycerol(plasmodium,C18:1,C18:1) in the Golgi apparatus. SMSg 18 1 16 0 pchol 18 1 18 1, encoded by PVX_114360 or PVX_114355.
- N-(hexadecanoyl)-sphing-4-enine + phosphatidylcholine(plasmodium,C18:1,C18:2) → N-(hexadecanoyl)-sphing-4-enine-1-phosphocholine + diacylglycerol(plasmodium,C18:1,C18:2) in the Golgi apparatus. SMSg 18 1 16 0 pchol 18 1 18 2, encoded by PVX_114360 or PVX_114355.
- N-(hexadecanoyl)-sphing-4-enine + phosphatidylcholine(plasmodium,C18:2,C18:2) → N-(hexadecanoyl)-sphing-4-enine-1-phosphocholine + diacylglycerol(plasmodium,C18:2,C18:2) in the Golgi apparatus. SMSg 18 1 16 0 pchol 18 2 18 2, encoded by PVX_114360 or PVX_114355.